Cholesterol metabolism in Escherichia coli KTE196
Subsystem of AGORA2 Escherichia coli KTE196, a genome-scale metabolic model of Escherichia coli KTE196, version 2.01. It holds 4 reactions and 3 genes.

1. Dimethylallyltranstransferase (DMATT), EC 2.5.1.1
   Dimethylallyl diphosphate + Isopentenyl diphosphate => Geranyl diphosphate + Diphosphate  (cytosol)
   Genes: A153_RS02910 and unknown genes and A153_RS16780
   Rhea 22411; KEGG R01658; MetaNetX MNXR97512

2. Geranyltranstransferase (GRTT), EC 2.5.1.10
   Geranyl diphosphate + Isopentenyl diphosphate => Farnesyl diphosphate + Diphosphate  (cytosol)
   Genes: (unknown gene and A153_RS02910 and unknown gene and A153_RS16780) or A153_RS16780
   Rhea 19364; KEGG R02003; MetaNetX MNXR99634

3. Farnesyltranstransferase (FRTT), EC 2.5.1.29
   Farnesyl diphosphate + Isopentenyl diphosphate => 2-trans,6-trans,10-trans-geranylgeranyl diphosphate(3-) + Diphosphate  (cytosol)
   Genes: A153_RS02910
   MetaNetX MNXR55435

4. Farnesyltranstransferase (Trans, Trans, Cis-Geranylgeranyl Diphosphate-Generating) (FT), EC 2.5.1.-
   Farnesyl diphosphate + Isopentenyl diphosphate => Diphosphate + trans,trans,cis-Geranylgeranyl diphosphate  (cytosol)
   Genes: A153_RS17940
   MetaNetX MNXR99666